Pathway: Pentose phosphate pathway - Mesorhizobium sp. 131-2-1
KEGG pathway mesx00030
Organism: Mesorhizobium sp. 131-2-1
The steps and any description are KEGG's general ones. This genome's genes are matched to them by orthology.
Only part of this genome's gene assignments is listed here.
Class: Metabolism > Carbohydrate metabolism

[Pentose phosphate pathway, non-oxidative phase, fructose-6P => ribose-5P (module M00007, complete in this genome)]
1. D-Fructose 6-phosphate + D-Glyceraldehyde 3-phosphate <=> D-Erythrose 4-phosphate + D-Xylulose 5-phosphate (R01067, EC 2.2.1.1). Catalysed by transketolase: MesoLj131a_13510.
2. D-Erythrose 4-phosphate + D-Fructose 6-phosphate <=> Sedoheptulose 7-phosphate + D-Glyceraldehyde 3-phosphate. Reaction R08575.
3. Sedoheptulose 7-phosphate + D-Glyceraldehyde 3-phosphate <=> D-Ribose 5-phosphate + D-Xylulose 5-phosphate (R01641, EC 2.2.1.1). Catalysed by transketolase: MesoLj131a_13510.
4. D-Xylulose 5-phosphate <=> D-Ribulose 5-phosphate. Reaction R01529.
5. D-Ribulose 5-phosphate <=> D-Ribose 5-phosphate. D-Ribose 5-phosphate <=> D-Ribulose 5-phosphate (R01056, EC 5.3.1.6). Catalysed by ribose 5-phosphate isomerase A: rpiA (MesoLj131a_34600).

[Entner-Doudoroff pathway, glucose-6P => glyceraldehyde-3P + pyruvate (module M00008, partly present)]
1. beta-D-Glucose 6-phosphate => D-Glucono-1,5-lactone 6-phosphate. beta-D-Glucose 6-phosphate + NADP+ <=> D-Glucono-1,5-lactone 6-phosphate + NADPH + H+ (R02736, EC 1.1.1.363, 1.1.1.49). Catalysed by glucose-6-phosphate 1-dehydrogenase: zwf_1 (MesoLj131a_10420), zwf_2 (MesoLj131a_58670).
2. D-Glucono-1,5-lactone 6-phosphate => 6-Phospho-D-gluconate. Reaction R02035.
3. 6-Phospho-D-gluconate => 2-Dehydro-3-deoxy-6-phospho-D-gluconate. Reaction R02036.
4. 2-Dehydro-3-deoxy-6-phospho-D-gluconate <=> D-Glyceraldehyde 3-phosphate + Pyruvate (R05605, EC 4.1.2.14). Catalysed by 2-dehydro-3-deoxyphosphogluconate aldolase / (4S)-4-hydroxy-2-oxoglutarate aldolase: MesoLj131a_18880.

[Further reactions]
- beta-D-Glucose 6-phosphate => D-Glucono-1,5-lactone 6-phosphate. beta-D-Glucose 6-phosphate + NAD+ <=> D-Glucono-1,5-lactone 6-phosphate + NADH + H+ (R10907, EC 1.1.1.363). Catalysed by glucose-6-phosphate 1-dehydrogenase: zwf_1, zwf_2.
- D-Fructose 6-phosphate => D-Fructose 1,6-bisphosphate. ATP + D-Fructose 6-phosphate <=> ADP + D-Fructose 1,6-bisphosphate (R00756, EC 2.7.1.11). Catalysed by ATP-dependent phosphofructokinase / diphosphate-dependent phosphofructokinase: pfp (MesoLj131a_03690).
- D-Ribose 5-phosphate <=> 5-Phospho-alpha-D-ribose 1-diphosphate. ATP + D-Ribose 5-phosphate <=> AMP + 5-Phospho-alpha-D-ribose 1-diphosphate (R01049, EC 2.7.6.1). Catalysed by ribose-phosphate pyrophosphokinase: prs (MesoLj131a_21940).
- D-Xylulose 5-phosphate => D-Glyceraldehyde 3-phosphate. D-Xylulose 5-phosphate + Orthophosphate <=> Acetyl phosphate + D-Glyceraldehyde 3-phosphate + H2O (R01621, EC 4.1.2.9). Catalysed by xylulose-5-phosphate/fructose-6-phosphate phosphoketolase: MesoLj131a_35050.
- D-Fructose 6-phosphate <=> D-Fructose 1,6-bisphosphate. Diphosphate + D-Fructose 6-phosphate <=> Orthophosphate + D-Fructose 1,6-bisphosphate (R00764, EC 2.7.1.90). Catalysed by ATP-dependent phosphofructokinase / diphosphate-dependent phosphofructokinase: pfp.
- D-Glucono-1,5-lactone => D-Gluconic acid. D-Glucono-1,5-lactone + H2O <=> D-Gluconic acid (R01519, EC 3.1.1.17). Catalysed by gluconolactonase: MesoLj131a_09460, MesoLj131a_10480, MesoLj131a_13220.
- D-Ribose <=> D-Ribose 5-phosphate. ATP + D-Ribose <=> ADP + D-Ribose 5-phosphate (R01051, EC 2.7.1.15). Catalysed by ribokinase: rbsK_3 (MesoLj131a_38690).
- alpha-D-Ribose 1-phosphate <=> D-Ribose 5-phosphate (R01057, EC 5.4.2.2, 5.4.2.7). Catalysed by phosphoglucomutase: MesoLj131a_49690; phosphopentomutase: deoB (MesoLj131a_65910).
- 2-Deoxy-D-ribose 1-phosphate <=> 2-Deoxy-D-ribose 5-phosphate (R02749, EC 5.4.2.7). Catalysed by phosphopentomutase: deoB.
- Deoxyribose <=> 2-Deoxy-D-ribose 5-phosphate. 2-Deoxy-D-ribose 5-phosphate + ADP <=> Deoxyribose + ATP (R02750, EC 2.7.1.15). Catalysed by ribokinase: rbsK_3.

[Modules complete in this genome]
- PRPP biosynthesis, ribose-5P => PRPP (M00005)
- Pentose phosphate pathway, non-oxidative phase, fructose-6P => ribose-5P (M00007)
